# Cardiolipin Biosynthesis CL(a-13:0/i-21:0/18:2(9Z,11Z)/i-21:0)[rac] (SMP0481213)

Organism: Homo sapiens
Category: Metabolite Pathway / Metabolic

## Summary
Cardiolipin (CL) is an important component of the inner mitochondrial membrane where it constitutes about 20% of the total lipid composition. It is essential for the optimal function of numerous enzymes that are involved in mitochondrial energy metabolism (Wikipedia). Cardiolipin biosynthesis occurs mainly in the mitochondria, but there also exists an alternative synthesis route for CDP-diacylglycerol that takes place in the endoplasmic reticulum. This second route may supplement this pathway. All membrane-localized enzymes are coloured dark green in the image. First, dihydroxyacetone phosphate (or glycerone phosphate) from glycolysis is used by the cytosolic enzyme glycerol-3-phosphate dehydrogenase [NAD(+)] to synthesize sn-glycerol 3-phosphate. Second, the mitochondrial outer membrane enzyme glycerol-3-phosphate acyltransferase esterifies an acyl-group to the sn-1 position of sn-glycerol 3-phosphate to form 1-acyl-sn-glycerol 3-phosphate (lysophosphatidic acid or LPA). Third, the enzyme 1-acyl-sn-glycerol-3-phosphate acyltransferase converts LPA into phosphatidic acid (PA or 1,2-diacyl-sn-glycerol 3-phosphate) by esterifying an acyl-group to the sn-2 position of the glycerol backbone. PA is then transferred to the inner mitochondrial membrane to continue cardiolipin synthesis. Fourth, magnesium-dependent phosphatidate cytidylyltransferase catalyzes the conversion of PA into CDP-diacylglycerol. Fifth, CDP-diacylglycerol--glycerol-3-phosphate 3-phosphatidyltransferase synthesizes phosphatidylglycerophosphate (PGP). Sixth, phosphatidylglycerophosphatase and protein-tyrosine phosphatase dephosphorylates PGP to form phosphatidylglycerol (PG). Last, cardiolipin synthase catalyzes the synthesis of cardiolipin by transferring a phosphatidyl group from a second CDP-diacylglycerol to PG. It requires a divalent metal cation cofactor.

## Reactions among these elements
1. Dihydroxyacetone phosphate + NADH => Glycerol 3-phosphate + NAD; catalysed by Glycerol-3-phosphate dehydrogenase [NAD(+)], cytoplasmic (GPD1)
2. Anteisotridecanoyl-CoA + Glycerol 3-phosphate => Coenzyme A + LysoPA(a-13:0/0:0); catalysed by Glycerol-3-phosphate acyltransferase (GPAM)
3. LysoPA(a-13:0/0:0) + Isoheneicosanoyl-CoA => PA(a-13:0/i-21:0) + Coenzyme A; catalysed by 1-Acyl-sn-glycerol-3-phosphate acyltransferase epsilon (AGPAT5)
4. Cytidine triphosphate + PA(a-13:0/i-21:0) => Pyrophosphate + CDP-DG(a-13:0/i-21:0); catalysed by Phosphatidate cytidylyltransferase 2 (CDS2)
5. CDP-DG(a-13:0/i-21:0) + Glycerol 3-phosphate => PGP(a-13:0/i-21:0) + Cytidine monophosphate; catalysed by CDP-diacylglycerol--glycerol-3-phosphate 3-phosphatidyltransferase, mitochondrial (PGS1)

## Proteins
Glycerol-3-phosphate dehydrogenase [NAD(+)], cytoplasmic (GPD1, P21695); 1-Acyl-sn-glycerol-3-phosphate acyltransferase epsilon (AGPAT5, Q9NUQ2); Phosphatidate cytidylyltransferase 2 (CDS2, O95674); CDP-diacylglycerol--glycerol-3-phosphate 3-phosphatidyltransferase, mitochondrial (PGS1, Q32NB8); Phosphatidylglycerophosphatase and protein-tyrosine phosphatase 1 (PTPMT1, Q8WUK0); Cardiolipin synthase (CRLS1, Q9UJA2); Glycerol-3-phosphate acyltransferase

## Genes in the diagram
GPAM

## Metabolites
Anteisotridecanoyl-CoA; CDP-DG(18:2(9Z,11Z)/i-21:0); CDP-DG(a-13:0/i-21:0); Coenzyme A; Cytidine monophosphate; Cytidine triphosphate; Dihydroxyacetone phosphate; Glycerol 3-phosphate; Hydrogen Ion; Isoheneicosanoyl-CoA; LysoPA(a-13:0/0:0); NAD; NADH; PA(a-13:0/i-21:0); PG(16:0/16:0); PGP(a-13:0/i-21:0); Phosphate; Pyrophosphate; Water

## References
PMID 16678169, PMID 21173190, PMID 22409430, PMID 18238778, PMID 24549054, PMID 7772607, PMID 14702039, PMID 17974005